One subsystem of AGORA2 Escherichia coli P0305260 13, a genome-scale metabolic model of Escherichia coli P0305260 13, version 2.01: 1142 reactions (part 4 of 6).

reaction | equation | compartment | EC | gene rule | PMID
Glycyl-L-aspartate transport via ABC system, periplasmatic | ATP [cytosol] + Glycyl-L-aspartate [periplasm] + H2O [cytosol] -> ADP [cytosol] + Glycyl-L-aspartate [cytosol] + H+ [cytosol] + phosphate [cytosol] | several | - | - | -
glycine betaine diffusion extracellular to periplasm | glycine betaine [extracellular space] <-> glycine betaine [periplasm] | several | - | - | -
Glycine betaine transport via ABC system, periplasmatic | ATP [cytosol] + glycine betaine [periplasm] + H2O [cytosol] -> ADP [cytosol] + glycine betaine [cytosol] + H+ [cytosol] + phosphate [cytosol] | several | - | - | -
Glycine betaine transport via proton symport, reversible, periplasmatic | glycine betaine [periplasm] + H+ [periplasm] <-> glycine betaine [cytosol] + H+ [cytosol] | several | - | - | -
Glycerol 3-phosphate diffusion extracellular to periplasm | Glycerol 3-phosphate [extracellular space] <-> Glycerol 3-phosphate [periplasm] | several | - | - | -
sn-Glycerol 3-phosphate transport via ABC system, periplasmatic | ATP [cytosol] + Glycerol 3-phosphate [periplasm] + H2O [cytosol] -> ADP [cytosol] + Glycerol 3-phosphate [cytosol] + H+ [cytosol] + phosphate [cytosol] | several | 3.6.3.20 | - | -
glycerol-3-phosphate transport in via proton symport irreversible, periplasmatic | Glycerol 3-phosphate [periplasm] + H+ [periplasm] -> Glycerol 3-phosphate [cytosol] + H+ [cytosol] | several | - | - | -
glycolate diffusion extracellular to periplasm | glycolate [extracellular space] <-> glycolate [periplasm] | several | - | - | -
glycolate transport via proton symport, reversible, periplasmatic | glycolate [periplasm] + H+ [periplasm] <-> glycolate [cytosol] + H+ [cytosol] | several | - | - | -
Gly-Cys diffusion extracellular to periplasm | Gly-Cys [extracellular space] <-> Gly-Cys [periplasm] | several | - | - | -
Gly-Cys ABC transporter, periplasmatic | ATP [cytosol] + Gly-Cys [periplasm] + H2O [cytosol] -> ADP [cytosol] + Gly-Cys [cytosol] + H+ [cytosol] + phosphate [cytosol] | several | - | - | -
Glycerol diffusion extracellular to periplasm | Glycerol [extracellular space] <-> Glycerol [periplasm] | several | - | - | -
Glycerol Transport via Channel, periplasmatic | Glycerol [cytosol] <-> Glycerol [periplasm] | several | - | - | -
Glycyl-L-glutamine diffusion extracellular to periplasm | Glycyl-L-glutamine [extracellular space] <-> Glycyl-L-glutamine [periplasm] | several | - | - | -
Glycyl-L-glutamine transport via ABC system, periplasmatic | ATP [cytosol] + Glycyl-L-glutamine [periplasm] + H2O [cytosol] -> ADP [cytosol] + Glycyl-L-glutamine [cytosol] + H+ [cytosol] + phosphate [cytosol] | several | - | - | -
Glycyl-L-glutamate diffusion extracellular to periplasm | Glycyl-L-glutamate [extracellular space] <-> Glycyl-L-glutamate [periplasm] | several | - | - | -
Glycyl-L-glutamate transport via ABC system, periplasmatic | ATP [cytosol] + Glycyl-L-glutamate [periplasm] + H2O [cytosol] -> ADP [cytosol] + Glycyl-L-glutamate [cytosol] + H+ [cytosol] + phosphate [cytosol] | several | - | - | -
Glycylleucine diffusion extracellular to periplasm | Glycylleucine [extracellular space] <-> Glycylleucine [periplasm] | several | - | - | -
Transport of Glycylleucine by the Apical Pept1 Amino Acid Transporters, periplasmatic | Glycylleucine [periplasm] + H+ [periplasm] -> Glycylleucine [cytosol] + H+ [cytosol] | several | - | - | -
Glycyl-L-methionine diffusion extracellular to periplasm | Glycyl-L-methionine [extracellular space] <-> Glycyl-L-methionine [periplasm] | several | - | - | -
Glycyl-L-methionine transport via ABC system, periplasmatic | ATP [cytosol] + Glycyl-L-methionine [periplasm] + H2O [cytosol] -> ADP [cytosol] + Glycyl-L-methionine [cytosol] + H+ [cytosol] + phosphate [cytosol] | several | - | - | -
Glycylphenylalanine diffusion extracellular to periplasm | Glycylphenylalanine [extracellular space] <-> Glycylphenylalanine [periplasm] | several | - | - | -
Glycyl-L-phenylalanine transport via ABC system, periplasmatic | ATP [cytosol] + Glycylphenylalanine [periplasm] + H2O [cytosol] -> ADP [cytosol] + Glycylphenylalanine [cytosol] + H+ [cytosol] + phosphate [cytosol] | several | - | - | -
Glycylproline diffusion extracellular to periplasm | Glycylproline [extracellular space] <-> Glycylproline [periplasm] | several | - | - | -
Glycyl-L-proline transport via ABC system, periplasmatic | ATP [cytosol] + Glycylproline [periplasm] + H2O [cytosol] -> ADP [cytosol] + Glycylproline [cytosol] + H+ [cytosol] + phosphate [cytosol] | several | - | - | -
Glycyl-L-tyrosine diffusion extracellular to periplasm | Glycyl-L-tyrosine [extracellular space] <-> Glycyl-L-tyrosine [periplasm] | several | - | - | -
Glycyl-L-tyrosine transport via ABC system, periplasmatic | ATP [cytosol] + Glycyl-L-tyrosine [periplasm] + H2O [cytosol] -> ADP [cytosol] + Glycyl-L-tyrosine [cytosol] + H+ [cytosol] + phosphate [cytosol] | several | - | - | -
Glycine diffusion extracellular to periplasm | Glycine [extracellular space] <-> Glycine [periplasm] | several | - | - | -
Glycine Reversible Transport via Proton Symport, periplasmatic | Glycine [periplasm] + H+ [periplasm] <-> Glycine [cytosol] + H+ [cytosol] | several | - | - | -
Gemfibrozil 1-O-Beta-Glucuronide diffusion extracellular to periplasm | Gemfibrozil 1-O-Beta-Glucuronide [extracellular space] <-> Gemfibrozil 1-O-Beta-Glucuronide [periplasm] | several | - | - | -
Glucuronate transport in via proton symport Gemfibrozil 1-O-Beta-Glucuronide, periplasmatic | Gemfibrozil 1-O-Beta-Glucuronide [periplasm] + H+ [periplasm] -> Gemfibrozil 1-O-Beta-Glucuronide [cytosol] + H+ [cytosol] | several | - | - | -
M3 Glucuronide diffusion extracellular to periplasm | M3 Glucuronide [extracellular space] <-> M3 Glucuronide [periplasm] | several | - | - | -
Glucuronate transport in via proton symport M3 Glucuronide, periplasmatic | M3 Glucuronide [periplasm] + H+ [periplasm] -> M3 Glucuronide [cytosol] + H+ [cytosol] | several | - | - | -
beta-glucuronidase reaction product export Gemfibrozil M3 (Benzoic Acid Metabolite), periplasmatic | Gemfibrozil M3 (Benzoic Acid Metabolite) [cytosol] -> Gemfibrozil M3 (Benzoic Acid Metabolite) [periplasm] | several | - | - | -
Gemfibrozil M3 (Benzoic Acid Metabolite) diffusion extracellular to periplasm | Gemfibrozil M3 (Benzoic Acid Metabolite) [extracellular space] <-> Gemfibrozil M3 (Benzoic Acid Metabolite) [periplasm] | several | - | - | -
M2 Glucuronide diffusion extracellular to periplasm | M2 Glucuronide [extracellular space] <-> M2 Glucuronide [periplasm] | several | - | - | -
Glucuronate transport in via proton symport M2 Glucuronide, periplasmatic | M2 Glucuronide [periplasm] + H+ [periplasm] -> M2 Glucuronide [cytosol] + H+ [cytosol] | several | - | - | -
beta-glucuronidase reaction product export Gemfibrozil M2 (Benzyl Alcohol Metabolite), periplasmatic | Gemfibrozil M2 (Benzyl Alcohol Metabolite) [cytosol] -> Gemfibrozil M2 (Benzyl Alcohol Metabolite) [periplasm] | several | - | - | -
Gemfibrozil M2 (Benzyl Alcohol Metabolite) diffusion extracellular to periplasm | Gemfibrozil M2 (Benzyl Alcohol Metabolite) [extracellular space] <-> Gemfibrozil M2 (Benzyl Alcohol Metabolite) [periplasm] | several | - | - | -
M1 Glucuronide diffusion extracellular to periplasm | M1 Glucuronide [extracellular space] <-> M1 Glucuronide [periplasm] | several | - | - | -
Glucuronate transport in via proton symport M1 Glucuronide, periplasmatic | M1 Glucuronide [periplasm] + H+ [periplasm] -> M1 Glucuronide [cytosol] + H+ [cytosol] | several | - | - | -
beta-glucuronidase reaction product export Gemfibrozil M1 (4-Ring Hydroxylated Metabolite), periplasmatic | Gemfibrozil M1 (4-Ring Hydroxylated Metabolite) [cytosol] -> Gemfibrozil M1 (4-Ring Hydroxylated Metabolite) [periplasm] | several | - | - | -
Gemfibrozil M1 (4-Ring Hydroxylated Metabolite) diffusion extracellular to periplasm | Gemfibrozil M1 (4-Ring Hydroxylated Metabolite) [extracellular space] <-> Gemfibrozil M1 (4-Ring Hydroxylated Metabolite) [periplasm] | several | - | - | -
beta-glucuronidase reaction product export Gemfibrozil, periplasmatic | Gemfibrozil [cytosol] -> Gemfibrozil [periplasm] | several | - | - | -
Gemfibrozil diffusion extracellular to periplasm | Gemfibrozil [extracellular space] <-> Gemfibrozil [periplasm] | several | - | - | -
Guanosine diffusion extracellular to periplasm | Guanosine [extracellular space] <-> Guanosine [periplasm] | several | - | - | -
Guanosine Transport in via Proton Symport Reversible, periplasmatic | Guanosine [periplasm] + H+ [periplasm] <-> Guanosine [cytosol] + H+ [cytosol] | several | - | - | -
glucuronide-thiomethyl-acetaminophen conjugate diffusion extracellular to periplasm | glucuronide-thiomethyl-acetaminophen conjugate [extracellular space] <-> glucuronide-thiomethyl-acetaminophen conjugate [periplasm] | several | - | - | -
Glucuronate transport in via proton symport glucuronide-thiomethyl-acetaminophen conjugate, periplasmatic | glucuronide-thiomethyl-acetaminophen conjugate [periplasm] + H+ [periplasm] -> glucuronide-thiomethyl-acetaminophen conjugate [cytosol] + H+ [cytosol] | several | - | - | -
Water diffusion extracellular to periplasm | H2O [extracellular space] <-> H2O [periplasm] | several | - | - | -
H2O Transport via Diffusion, periplasmatic | H2O [periplasm] <-> H2O [cytosol] | several | - | - | -
hydrogen transport, periplasmatic | Hydrogen [cytosol] <-> Hydrogen [periplasm] | several | - | - | -
Hydrogen diffusion extracellular to periplasm | Hydrogen [extracellular space] <-> Hydrogen [periplasm] | several | - | - | -
Hexadecanoate (n-C16:0) diffusion extracellular to periplasm | Hexadecanoate (n-C16:0) [extracellular space] <-> Hexadecanoate (n-C16:0) [periplasm] | several | - | - | -
Hexadecanoate transport via proton symport, periplasmatic | H+ [periplasm] + Hexadecanoate (n-C16:0) [periplasm] -> H+ [cytosol] + Hexadecanoate (n-C16:0) [cytosol] | several | - | - | -
hexanesulfonate diffusion extracellular to periplasm | hexanesulfonate [extracellular space] <-> hexanesulfonate [periplasm] | several | - | - | -
hexanesulfonate transport via ABC system, periplasmatic | ATP [cytosol] + H2O [cytosol] + hexanesulfonate [periplasm] -> ADP [cytosol] + H+ [cytosol] + hexanesulfonate [cytosol] + phosphate [cytosol] | several | - | - | -
Mercury (Hg+2) ABC transporter, periplasmatic | ATP [cytosol] + H2O [cytosol] + Hg2+ [cytosol] -> ADP [cytosol] + H+ [cytosol] + Hg2+ [periplasm] + phosphate [cytosol] | several | - | - | -
Hg2+ diffusion extracellular to periplasm | Hg2+ [extracellular space] <-> Hg2+ [periplasm] | several | - | - | -
L-histidine diffusion extracellular to periplasm | L-histidine [extracellular space] <-> L-histidine [periplasm] | several | - | - | -
Transport of L-Histidine by Y+ Transporter, periplasmatic | L-histidine [cytosol] <-> L-histidine [periplasm] | several | - | - | -
L-histidine transport via ABC system, periplasmatic | ATP [cytosol] + H2O [cytosol] + L-histidine [periplasm] -> ADP [cytosol] + H+ [cytosol] + L-histidine [cytosol] + phosphate [cytosol] | several | 3.6.3.21 | - | -
L histidine transport in via proton symport, periplasmatic | H+ [periplasm] + L-histidine [periplasm] -> H+ [cytosol] + L-histidine [cytosol] | several | - | - | -
Hesperetin 3,7-Diglucuronide diffusion extracellular to periplasm | Hesperetin 3,7-Diglucuronide [extracellular space] <-> Hesperetin 3,7-Diglucuronide [periplasm] | several | - | - | -
Glucuronate transport in via proton symport Hesperetin 3 7-Diglucuronide, periplasmatic | H+ [periplasm] + Hesperetin 3,7-Diglucuronide [periplasm] -> H+ [cytosol] + Hesperetin 3,7-Diglucuronide [cytosol] | several | - | - | -
Hesperetin 3-O-Glucuronide 7-Sulfate diffusion extracellular to periplasm | Hesperetin 3-O-Glucuronide 7-Sulfate [extracellular space] <-> Hesperetin 3-O-Glucuronide 7-Sulfate [periplasm] | several | - | - | -
Glucuronate transport in via proton symport Hesperetin 3-O-Glucuronide 7-Sulfate, periplasmatic | H+ [periplasm] + Hesperetin 3-O-Glucuronide 7-Sulfate [periplasm] -> H+ [cytosol] + Hesperetin 3-O-Glucuronide 7-Sulfate [cytosol] | several | - | - | -
Hesperetin 3-O-Glucuronide (Aglycone Of Hesperidin) diffusion extracellular to periplasm | Hesperetin 3-O-Glucuronide (Aglycone Of Hesperidin) [extracellular space] <-> Hesperetin 3-O-Glucuronide (Aglycone Of Hesperidin) [periplasm] | several | - | - | -
Glucuronate transport in via proton symport Hesperetin 3-O-Glucuronide (Aglycone Of Hesperidin), periplasmatic | H+ [periplasm] + Hesperetin 3-O-Glucuronide (Aglycone Of Hesperidin) [periplasm] -> H+ [cytosol] + Hesperetin 3-O-Glucuronide (Aglycone Of Hesperidin) [cytosol] | several | - | - | -
beta-glucuronidase reaction product export Hesperetin 3-O-Glucuronide (Aglycone Of Hesperidin), periplasmatic | Hesperetin 3-O-Glucuronide (Aglycone Of Hesperidin) [cytosol] -> Hesperetin 3-O-Glucuronide (Aglycone Of Hesperidin) [periplasm] | several | - | - | -
beta-glucuronidase reaction product export Hesperetin 3-O-Sulfate, periplasmatic | Hesperetin 3-O-Sulfate [cytosol] -> Hesperetin 3-O-Sulfate [periplasm] | several | - | - | -
Hesperetin 3-O-Sulfate diffusion extracellular to periplasm | Hesperetin 3-O-Sulfate [extracellular space] <-> Hesperetin 3-O-Sulfate [periplasm] | several | - | - | -
Hesperetin 7-O-Glucuronide 3-Sulfate diffusion extracellular to periplasm | Hesperetin 7-O-Glucuronide 3-Sulfate [extracellular space] <-> Hesperetin 7-O-Glucuronide 3-Sulfate [periplasm] | several | - | - | -
Glucuronate transport in via proton symport Hesperetin 7-O-Glucuronide 3-Sulfate, periplasmatic | H+ [periplasm] + Hesperetin 7-O-Glucuronide 3-Sulfate [periplasm] -> H+ [cytosol] + Hesperetin 7-O-Glucuronide 3-Sulfate [cytosol] | several | - | - | -
Hesperetin 7-O-Glucuronide (Aglycone Of Hesperidin) diffusion extracellular to periplasm | Hesperetin 7-O-Glucuronide (Aglycone Of Hesperidin) [extracellular space] <-> Hesperetin 7-O-Glucuronide (Aglycone Of Hesperidin) [periplasm] | several | - | - | -
Glucuronate transport in via proton symport Hesperetin 7-O-Glucuronide (Aglycone Of Hesperidin), periplasmatic | H+ [periplasm] + Hesperetin 7-O-Glucuronide (Aglycone Of Hesperidin) [periplasm] -> H+ [cytosol] + Hesperetin 7-O-Glucuronide (Aglycone Of Hesperidin) [cytosol] | several | - | - | -
beta-glucuronidase reaction product export Hesperetin 7-O-Glucuronide (Aglycone Of Hesperidin), periplasmatic | Hesperetin 7-O-Glucuronide (Aglycone Of Hesperidin) [cytosol] -> Hesperetin 7-O-Glucuronide (Aglycone Of Hesperidin) [periplasm] | several | - | - | -
beta-glucuronidase reaction product export Hesperetin 7-O-Sulfate, periplasmatic | Hesperetin 7-O-Sulfate [cytosol] -> Hesperetin 7-O-Sulfate [periplasm] | several | - | - | -
Hesperetin 7-O-Sulfate diffusion extracellular to periplasm | Hesperetin 7-O-Sulfate [extracellular space] <-> Hesperetin 7-O-Sulfate [periplasm] | several | - | - | -
beta-glucuronidase reaction product export Hesperetin, periplasmatic | Hesperetin [cytosol] -> Hesperetin [periplasm] | several | - | - | -
Hesperetin diffusion extracellular to periplasm | Hesperetin [extracellular space] <-> Hesperetin [periplasm] | several | - | - | -
Hypoxanthine diffusion extracellular to periplasm | Hypoxanthine [extracellular space] <-> Hypoxanthine [periplasm] | several | - | - | -
Hypoxanthine transport irreversible, periplasmatic | Hypoxanthine [periplasm] -> Hypoxanthine [cytosol] | several | - | - | -
proton diffusion extracellular to periplasm | H+ [extracellular space] <-> H+ [periplasm] | several | - | - | -
ibuprofen acyl glucuronide diffusion extracellular to periplasm | ibuprofen acyl glucuronide [extracellular space] <-> ibuprofen acyl glucuronide [periplasm] | several | - | - | -
Glucuronate transport in via proton symport ibuprofen acyl glucuronide, periplasmatic | H+ [periplasm] + ibuprofen acyl glucuronide [periplasm] -> H+ [cytosol] + ibuprofen acyl glucuronide [cytosol] | several | - | - | -
beta-glucuronidase reaction product export ibuprofen-S, periplasmatic | ibuprofen-S [cytosol] -> ibuprofen-S [periplasm] | several | - | - | -
ibuprofen-S diffusion extracellular to periplasm | ibuprofen-S [extracellular space] <-> ibuprofen-S [periplasm] | several | - | - | -
L-Idonate diffusion extracellular to periplasm | L-Idonate [extracellular space] <-> L-Idonate [periplasm] | several | - | - | -
L-idonate transport via proton symport, reversible, periplasmatic | H+ [periplasm] + L-Idonate [periplasm] <-> H+ [cytosol] + L-Idonate [cytosol] | several | 3.6.3 | - | -
L-isoleucine diffusion extracellular to periplasm | L-isoleucine [extracellular space] <-> L-isoleucine [periplasm] | several | - | - | -
L-isoleucine transport via ABC system, periplasmatic | ATP [cytosol] + H2O [cytosol] + L-isoleucine [periplasm] -> ADP [cytosol] + H+ [cytosol] + L-isoleucine [cytosol] + phosphate [cytosol] | several | - | - | -
L-isoleucine reversible transport via proton symport, periplasmatic | H+ [periplasm] + L-isoleucine [periplasm] <-> H+ [cytosol] + L-isoleucine [cytosol] | several | - | - | -
Indomethacin Glucuronide diffusion extracellular to periplasm | Indomethacin Glucuronide [extracellular space] <-> Indomethacin Glucuronide [periplasm] | several | - | - | -
Glucuronate transport in via proton symport Indomethacin Glucuronide, periplasmatic | H+ [periplasm] + Indomethacin Glucuronide [periplasm] -> H+ [cytosol] + Indomethacin Glucuronide [cytosol] | several | - | - | -
beta-glucuronidase reaction product export Indomethacin, periplasmatic | Indomethacin [cytosol] -> Indomethacin [periplasm] | several | - | - | -
Indomethacin diffusion extracellular to periplasm | Indomethacin [extracellular space] <-> Indomethacin [periplasm] | several | - | - | -
indole-3-acetate diffusion extracellular to periplasm | indole-3-acetate [extracellular space] <-> indole-3-acetate [periplasm] | several | - | - | -
Indole-3-acetate transport in via proton symport reversible, periplasmatic | H+ [periplasm] + indole-3-acetate [periplasm] <-> H+ [cytosol] + indole-3-acetate [cytosol] | several | - | - | -
Indole diffusion extracellular to periplasm | Indole [extracellular space] <-> Indole [periplasm] | several | - | - | -
Indole transport via proton symport, reversible, periplasmatic | H+ [periplasm] + Indole [periplasm] <-> H+ [cytosol] + Indole [cytosol] | several | - | - | -
Inosine diffusion extracellular to periplasm | Inosine [extracellular space] <-> Inosine [periplasm] | several | - | - | -
Inosine Transport in via Proton Symport, Reversible, periplasmatic | H+ [periplasm] + Inosine [periplasm] <-> H+ [cytosol] + Inosine [cytosol] | several | - | - | -
Indanyl Glucuronide M1 diffusion extracellular to periplasm | Indanyl Glucuronide M1 [extracellular space] <-> Indanyl Glucuronide M1 [periplasm] | several | - | - | -
Glucuronate transport in via proton symport Indanyl Glucuronide M1, periplasmatic | H+ [periplasm] + Indanyl Glucuronide M1 [periplasm] -> H+ [cytosol] + Indanyl Glucuronide M1 [cytosol] | several | - | - | -
beta-glucuronidase reaction product export Indinavir, periplasmatic | Indinavir [cytosol] -> Indinavir [periplasm] | several | - | - | -
Indinavir diffusion extracellular to periplasm | Indinavir [extracellular space] <-> Indinavir [periplasm] | several | - | - | -
Isethionic acid diffusion extracellular to periplasm | Isethionic acid [extracellular space] <-> Isethionic acid [periplasm] | several | - | - | -
isethionate transport via ABC system, periplasmatic | ATP [cytosol] + H2O [cytosol] + Isethionic acid [periplasm] -> ADP [cytosol] + H+ [cytosol] + Isethionic acid [cytosol] + phosphate [cytosol] | several | - | - | -
Isoniazid diffusion extracellular to periplasm | Isoniazid [extracellular space] <-> Isoniazid [periplasm] | several | - | - | -
Isoniazid permease, periplasmatic | Isoniazid [periplasm] <-> Isoniazid [cytosol] | several | - | - | -
Isosorbide 5-Mononitrate 2-Beta-D-Glucuronide diffusion extracellular to periplasm | Isosorbide 5-Mononitrate 2-Beta-D-Glucuronide [extracellular space] <-> Isosorbide 5-Mononitrate 2-Beta-D-Glucuronide [periplasm] | several | - | - | -
Glucuronate transport in via proton symport Isosorbide 5-Mononitrate 2-Beta-D-Glucuronide, periplasmatic | H+ [periplasm] + Isosorbide 5-Mononitrate 2-Beta-D-Glucuronide [periplasm] -> H+ [cytosol] + Isosorbide 5-Mononitrate 2-Beta-D-Glucuronide [cytosol] | several | - | - | -
beta-glucuronidase reaction product export Isosorbide 5-Mononitrate, periplasmatic | Isosorbide 5-Mononitrate [cytosol] -> Isosorbide 5-Mononitrate [periplasm] | several | - | - | -
Isosorbide 5-Mononitrate  diffusion extracellular to periplasm | Isosorbide 5-Mononitrate [extracellular space] <-> Isosorbide 5-Mononitrate [periplasm] | several | - | - | -
Ketoprofen Glucuronide diffusion extracellular to periplasm | Ketoprofen Glucuronide [extracellular space] <-> Ketoprofen Glucuronide [periplasm] | several | - | - | -
Glucuronate transport in via proton symport Ketoprofen Glucuronide, periplasmatic | H+ [periplasm] + Ketoprofen Glucuronide [periplasm] -> H+ [cytosol] + Ketoprofen Glucuronide [cytosol] | several | - | - | -
beta-glucuronidase reaction product export Ketoprofen (2-(3-Benzoylphenyl)Propionic Acid), periplasmatic | Ketoprofen (2-(3-Benzoylphenyl)Propionic Acid) [cytosol] -> Ketoprofen (2-(3-Benzoylphenyl)Propionic Acid) [periplasm] | several | - | - | -
Ketoprofen (2-(3-Benzoylphenyl)Propionic Acid) diffusion extracellular to periplasm | Ketoprofen (2-(3-Benzoylphenyl)Propionic Acid) [extracellular space] <-> Ketoprofen (2-(3-Benzoylphenyl)Propionic Acid) [periplasm] | several | - | - | -
potassium diffusion extracellular to periplasm | potassium [extracellular space] <-> potassium [periplasm] | several | - | - | -
potassium transport via uniport reversible (facilitated diffusion), periplasmatic | potassium [periplasm] <-> potassium [cytosol] | several | - | - | -
potassium proton antiporter irreversible, periplasmatic | H+ [periplasm] + potassium [cytosol] -> H+ [cytosol] + potassium [periplasm] | several | - | - | -
Lactulose diffusion extracellular to periplasm | Lactulose [extracellular space] <-> Lactulose [periplasm] | several | - | - | -
Lactulose transport via proton symport, periplasmatic | H+ [periplasm] + Lactulose [periplasm] <-> H+ [cytosol] + Lactulose [cytosol] | several | - | - | -
D-lactate diffusion extracellular to periplasm | D-lactate [extracellular space] <-> D-lactate [periplasm] | several | - | - | -
D-Lactate Transport via Proton Symport, periplasmatic | H+ [periplasm] + D-lactate [periplasm] <-> H+ [cytosol] + D-lactate [cytosol] | several | - | - | -
L-lactate diffusion extracellular to periplasm | L-lactate [extracellular space] <-> L-lactate [periplasm] | several | - | - | -
L-Lactate Reversible Transport via Proton Symport, periplasmatic | H+ [periplasm] + L-lactate [periplasm] <-> H+ [cytosol] + L-lactate [cytosol] | several | - | - | -
Lactose diffusion extracellular to periplasm | Lactose [extracellular space] <-> Lactose [periplasm] | several | - | - | -
lactose transport via ABC system (import), periplasmatic | ATP [cytosol] + H2O [cytosol] + Lactose [periplasm] -> ADP [cytosol] + H+ [cytosol] + Lactose [cytosol] + phosphate [cytosol] | several | - | - | -
Lactose transport via proton symport, periplasmatic | H+ [periplasm] + Lactose [periplasm] <-> H+ [cytosol] + Lactose [cytosol] | several | - | - | -
L-cysteate(1-) diffusion extracellular to periplasm | L-cysteate(1-) [extracellular space] <-> L-cysteate(1-) [periplasm] | several | - | - | -
L-cysteate transport via ABC system, periplasmatic | L-cysteate(1-) [periplasm] + ATP [cytosol] + H2O [cytosol] -> L-cysteate(1-) [cytosol] + ADP [cytosol] + H+ [cytosol] + phosphate [cytosol] | several | - | - | -
L-leucine diffusion extracellular to periplasm | L-leucine [extracellular space] <-> L-leucine [periplasm] | several | - | - | -
L-leucine transport via ABC system, periplasmatic | ATP [cytosol] + H2O [cytosol] + L-leucine [periplasm] -> ADP [cytosol] + H+ [cytosol] + L-leucine [cytosol] + phosphate [cytosol] | several | - | - | -
L-leucine reversible transport via proton symport, periplasmatic | H+ [periplasm] + L-leucine [periplasm] <-> H+ [cytosol] + L-leucine [cytosol] | several | - | - | -
beta-glucuronidase reaction product export Losartan-E3174/ losartan-M6, periplasmatic | Losartan-E3174/ losartan-M6 [cytosol] -> Losartan-E3174/ losartan-M6 [periplasm] | several | - | - | -
Losartan-E3174/ losartan-M6 diffusion extracellular to periplasm | Losartan-E3174/ losartan-M6 [extracellular space] <-> Losartan-E3174/ losartan-M6 [periplasm] | several | - | - | -
Losartan-N1-glucuronide diffusion extracellular to periplasm | Losartan-N1-glucuronide [extracellular space] <-> Losartan-N1-glucuronide [periplasm] | several | - | - | -
Glucuronate transport in via proton symport Losartan-N1-glucuronide, periplasmatic | H+ [periplasm] + Losartan-N1-glucuronide [periplasm] -> H+ [cytosol] + Losartan-N1-glucuronide [cytosol] | several | - | - | -
Losartan-M4 (glucuronide derivative) diffusion extracellular to periplasm | Losartan-M4 (glucuronide derivative) [extracellular space] <-> Losartan-M4 (glucuronide derivative) [periplasm] | several | - | - | -
Glucuronate transport in via proton symport Losartan-M4 (glucuronide derivative), periplasmatic | H+ [periplasm] + Losartan-M4 (glucuronide derivative) [periplasm] -> H+ [cytosol] + Losartan-M4 (glucuronide derivative) [cytosol] | several | - | - | -
Losartan-N2-glucuronide / Losartan-M7 diffusion extracellular to periplasm | Losartan-N2-glucuronide / Losartan-M7 [extracellular space] <-> Losartan-N2-glucuronide / Losartan-M7 [periplasm] | several | - | - | -
Glucuronate transport in via proton symport Losartan-N2-glucuronide / Losartan-M7, periplasmatic | H+ [periplasm] + Losartan-N2-glucuronide / Losartan-M7 [periplasm] -> H+ [cytosol] + Losartan-N2-glucuronide / Losartan-M7 [cytosol] | several | - | - | -
beta-glucuronidase reaction product export Losartan, periplasmatic | Losartan [cytosol] -> Losartan [periplasm] | several | - | - | -
Losartan diffusion extracellular to periplasm | Losartan [extracellular space] <-> Losartan [periplasm] | several | - | - | -
Maltohexaose diffusion extracellular to periplasm | Maltohexaose [extracellular space] <-> Maltohexaose [periplasm] | several | - | - | -
maltohexaose transport via ABC system, periplasmatic | ATP [cytosol] + H2O [cytosol] + Maltohexaose [periplasm] -> ADP [cytosol] + H+ [cytosol] + Maltohexaose [cytosol] + phosphate [cytosol] | several | - | - | -
maltotriose diffusion extracellular to periplasm | maltotriose [extracellular space] <-> maltotriose [periplasm] | several | - | - | -
Maltotriose transport via ABC system, periplasmatic | ATP [cytosol] + H2O [cytosol] + maltotriose [periplasm] -> ADP [cytosol] + H+ [cytosol] + maltotriose [cytosol] + phosphate [cytosol] | several | 3.6.3 | - | -
Maltose diffusion extracellular to periplasm | Maltose [extracellular space] <-> Maltose [periplasm] | several | - | - | -
maltose transport via ABC system, periplasmatic | ATP [cytosol] + H2O [cytosol] + Maltose [periplasm] -> ADP [cytosol] + H+ [cytosol] + Maltose [cytosol] + phosphate [cytosol] | several | 3.6.3.19 | - | -
maltose transport via PEP:Pyr PTS, periplasmatic | Maltose [periplasm] + Phosphoenolpyruvate [cytosol] -> Maltose 6-phosphate [cytosol] + Pyruvate [cytosol] | several | - | - | -
(S)-malate(2-) diffusion extracellular to periplasm | L-malate [extracellular space] <-> L-malate [periplasm] | several | - | - | -
Malate transport via proton symport (2 H), periplasmatic | 2 H+ [periplasm] + L-malate [periplasm] -> 2 H+ [cytosol] + L-malate [cytosol] | several | - | - | -
D-Mannose 6-phosphate diffusion extracellular to periplasm | D-Mannose 6-phosphate [extracellular space] <-> D-Mannose 6-phosphate [periplasm] | several | - | - | -
Mannose-6-phosphate transport via phosphate antiport, periplasmatic | D-Mannose 6-phosphate [periplasm] + 2 phosphate [cytosol] -> D-Mannose 6-phosphate [cytosol] + 2 phosphate [periplasm] | several | - | - | -
mannotriose (beta-1,4) diffusion extracellular to periplasm | mannotriose (beta-1,4) [extracellular space] <-> mannotriose (beta-1,4) [periplasm] | several | - | - | -
mannotriose transport via ABC transporter, periplasmatic | ATP [cytosol] + H2O [cytosol] + mannotriose (beta-1,4) [periplasm] -> ADP [cytosol] + H+ [cytosol] + mannotriose (beta-1,4) [cytosol] + phosphate [cytosol] | several | - | - | -
D-Mannose diffusion extracellular to periplasm | D-Mannose [extracellular space] <-> D-Mannose [periplasm] | several | - | - | -
mannose transport via ABC transporter, periplasmatic | ATP [cytosol] + H2O [cytosol] + D-Mannose [periplasm] -> ADP [cytosol] + H+ [cytosol] + D-Mannose [cytosol] + phosphate [cytosol] | several | - | - | -
D-mannose transport via PEP:Pyr PTS, periplasmatic | D-Mannose [periplasm] + Phosphoenolpyruvate [cytosol] -> D-Mannose 6-phosphate [cytosol] + Pyruvate [cytosol] | several | - | - | -
Midazolam-Glucuronide diffusion extracellular to periplasm | Midazolam-Glucuronide [extracellular space] <-> Midazolam-Glucuronide [periplasm] | several | - | - | -
Glucuronate transport in via proton symport Midazolam-glucuronide, periplasmatic | H+ [periplasm] + Midazolam-Glucuronide [periplasm] -> H+ [cytosol] + Midazolam-Glucuronide [cytosol] | several | - | - | -
Midazolam Glucuronide diffusion extracellular to periplasm | Midazolam Glucuronide [extracellular space] <-> Midazolam Glucuronide [periplasm] | several | - | - | -
Glucuronate transport in via proton symport Midazolam Glucuronide, periplasmatic | H+ [periplasm] + Midazolam Glucuronide [periplasm] -> H+ [cytosol] + Midazolam Glucuronide [cytosol] | several | - | - | -
beta-glucuronidase reaction product export Midazolam, periplasmatic | Midazolam [cytosol] -> Midazolam [periplasm] | several | - | - | -
Midazolam diffusion extracellular to periplasm | Midazolam [extracellular space] <-> Midazolam [periplasm] | several | - | - | -
Melibiose diffusion extracellular to periplasm | Melibiose [extracellular space] <-> Melibiose [periplasm] | several | - | - | -
Melibiose transport in via symport, reversible, periplasmatic | H+ [periplasm] + Melibiose [periplasm] <-> H+ [cytosol] + Melibiose [cytosol] | several | - | - | -
methanol diffusion extracellular to periplasm | methanol [extracellular space] <-> methanol [periplasm] | several | - | - | -
Methanol Diffusion, periplasmatic | methanol [periplasm] <-> methanol [cytosol] | several | - | - | -
L-methionyl-L-alanine diffusion extracellular to periplasm | L-methionyl-L-alanine [extracellular space] <-> L-methionyl-L-alanine [periplasm] | several | - | - | -
L-methionyl-L-alanine transport via ABC system, periplasmatic | ATP [cytosol] + H2O [cytosol] + L-methionyl-L-alanine [periplasm] -> ADP [cytosol] + H+ [cytosol] + L-methionyl-L-alanine [cytosol] + phosphate [cytosol] | several | - | - | -
L-methionine-R-sulfoxide diffusion extracellular to periplasm | L-methionine-R-sulfoxide [extracellular space] <-> L-methionine-R-sulfoxide [periplasm] | several | - | - | -
L-methionine R-oxide transport via ABC system, periplasmatic | ATP [cytosol] + H2O [cytosol] + L-methionine-R-sulfoxide [periplasm] -> ADP [cytosol] + H+ [cytosol] + L-methionine-R-sulfoxide [cytosol] + phosphate [cytosol] | several | - | - | -
L-Methionine Sulfoxide diffusion extracellular to periplasm | L-Methionine Sulfoxide [extracellular space] <-> L-Methionine Sulfoxide [periplasm] | several | - | - | -
L-methionine S-oxide transport via ABC system, periplasmatic | ATP [cytosol] + H2O [cytosol] + L-Methionine Sulfoxide [periplasm] -> ADP [cytosol] + H+ [cytosol] + L-Methionine Sulfoxide [cytosol] + phosphate [cytosol] | several | - | - | -
D-Methionine diffusion extracellular to periplasm | D-Methionine [extracellular space] <-> D-Methionine [periplasm] | several | - | - | -
D-methionine transport via ABC system, periplasmatic | ATP [cytosol] + H2O [cytosol] + D-Methionine [periplasm] -> ADP [cytosol] + H+ [cytosol] + D-Methionine [cytosol] + phosphate [cytosol] | several | - | - | -
L-methionine diffusion extracellular to periplasm | L-methionine [extracellular space] <-> L-methionine [periplasm] | several | - | - | -
L-methionine transport via ABC system, periplasmatic | ATP [cytosol] + H2O [cytosol] + L-methionine [periplasm] -> ADP [cytosol] + H+ [cytosol] + L-methionine [cytosol] + phosphate [cytosol] | several | - | - | -
magnesium diffusion extracellular to periplasm | magnesium [extracellular space] <-> magnesium [periplasm] | several | - | - | -
magnesium transport via ABC system, periplasmatic | ATP [cytosol] + H2O [cytosol] + magnesium [periplasm] -> ADP [cytosol] + H+ [cytosol] + magnesium [cytosol] + phosphate [cytosol] | several | - | - | -
magnesium transport in/out via permease (no H+), periplasmatic | magnesium [cytosol] <-> magnesium [periplasm] | several | - | - | -
Misonidazole Glucuronide diffusion extracellular to periplasm | Misonidazole Glucuronide [extracellular space] <-> Misonidazole Glucuronide [periplasm] | several | - | - | -
Glucuronate transport in via proton symport Misonidazole Glucuronide, periplasmatic | H+ [periplasm] + Misonidazole Glucuronide [periplasm] -> H+ [cytosol] + Misonidazole Glucuronide [cytosol] | several | - | - | -
beta-glucuronidase reaction product export Misonidazole, periplasmatic | Misonidazole [cytosol] -> Misonidazole [periplasm] | several | - | - | -
Misonidazole diffusion extracellular to periplasm | Misonidazole [extracellular space] <-> Misonidazole [periplasm] | several | - | - | -
Menaquinone Secretion/ Uptake (Menaquinone 8), periplasmatic | Menaquinone 8 [cytosol] <-> Menaquinone 8 [periplasm] | several | - | - | -
Menaquinone 8 diffusion extracellular to periplasm | Menaquinone 8 [extracellular space] <-> Menaquinone 8 [periplasm] | several | - | - | -
Mn2+ diffusion extracellular to periplasm | Mn2+ [extracellular space] <-> Mn2+ [periplasm] | several | - | - | -
manganese transport in via proton symport, periplasmatic | H+ [periplasm] + Mn2+ [periplasm] -> H+ [cytosol] + Mn2+ [cytosol] | several | - | - | -

Subsystem: Transport, periplasmatic